Lightreactions in Arabidopsis thaliana
Subsystem of Model Exported from COBRA Toolbox (emilpaulitz/PCM), a genome-scale metabolic model of Arabidopsis thaliana. It holds 7 reactions and 62 genes.

reaction | equation | compartment | EC | gene rule | PMID
NGAM_h: ATP phosphohydrolase | H2O, water + Adenosine 5-triphosphate -> Adenosine 5-diphosphate + Orthophosphate + H+, proton | chloroplast | 3.6.1.5, 3.6.1.8, 3.6.1.15, 3.6.1.-, 7.1.2.2 | FNR2 and (lcl_NC_044370.1_prot_XP_030486077.1_231 or lcl_NC_044370.1_prot_XP_030486101.1_259) | -
ATPase_h | Adenosine 5-diphosphate [chloroplast] + Orthophosphate [chloroplast] + 4 H+, proton [thylakoidLumen] <-> H2O, water [chloroplast] + Adenosine 5-triphosphate [chloroplast] + 3 H+, proton [chloroplast] | several | 3.6.3.14 | atpA_ATP_synthase_CF1_alpha_subunit and atpF_ATP_synthase_CF0_subunit_I and atpH_ATP_synthase_CF0_subunit_III and atpI_ATP_synthase_CF0_subunit_IV and atpE_ATP_synthase_CF1_epsilon_subunit and atpB_ATP_synthase_CF1_beta_subunit | -
PSII_h: photosystem II | 2 H2O, water [chloroplast] + 4 H+, proton [chloroplast] + 4 Photon [chloroplast] + 2 Plastoquinone-9 [chloroplast] -> O2, oxygen [chloroplast] + 2 Plastoquinol-9 [chloroplast] + 4 H+, proton [thylakoidLumen] | several | 1.10.3.9 | (psbA_photosystem_II_protein_D1 and psbK_photosystem_II_protein_K and psbI_photosystem_II_protein_I and psbM_photosystem_II_protein_M and psbD_photosystem_II_protein_D2 and psbC_photosystem_II_CP43_chlorophyll_apoprotein and lhbA_LhbA and psbJ_photosystem_II_protein_J and psbL_photosystem_II_protein_L and psbF_photosystem_II_cytochrome_b559_beta_subunit and psbE_photosystem_II_cytochrome_b559_alpha_subunit and psbB and psbT_photosystem_II_protein_T and psbN_photosystem_II_protein_N and psbH_photosystem_II_phosphoprotein and PSBP-1 and NPQ4 and PSBY and lcl_NC_044371.1_prot_XP_030489764.1_3220 and PSBX and PSBW and PSBTN and lcl_NC_044373.1_prot_XP_030496367.1_2779 and PSBQ-2) or (psbA_photosystem_II_protein_D1 and psbK_photosystem_II_protein_K and psbI_photosystem_II_protein_I and psbM_photosystem_II_protein_M and psbD_photosystem_II_protein_D2 and psbC_photosystem_II_CP43_chlorophyll_apoprotein and lhbA_LhbA and psbJ_photosystem_II_protein_J and psbL_photosystem_II_protein_L and psbF_photosystem_II_cytochrome_b559_beta_subunit and psbE_photosystem_II_cytochrome_b559_alpha_subunit and psbB and psbT_photosystem_II_protein_T and psbN_photosystem_II_protein_N and psbH_photosystem_II_phosphoprotein and PSBP-1 and NPQ4 and PSBY and lcl_NC_044371.1_prot_XP_030489764.1_3220 and PSBX and PSBW and PSBTN and lcl_NC_044373.1_prot_XP_030496367.1_2779 and PSBQA) or (psbA_photosystem_II_protein_D1 and psbK_photosystem_II_protein_K and psbI_photosystem_II_protein_I and psbM_photosystem_II_protein_M and psbD_photosystem_II_protein_D2 and psbC_photosystem_II_CP43_chlorophyll_apoprotein and lhbA_LhbA and psbJ_photosystem_II_protein_J and psbL_photosystem_II_protein_L and psbF_photosystem_II_cytochrome_b559_beta_subunit and psbE_photosystem_II_cytochrome_b559_alpha_subunit and psbB and psbT_photosystem_II_protein_T and psbN_photosystem_II_protein_N and psbH_photosystem_II_phosphoprotein and PSBP-1 and NPQ4 and PSBY and lcl_NC_044371.1_prot_XP_030489764.1_3220 and PSBX and PSBW and PSBTN and PSBQ-2 and lcl_NC_044373.1_prot_XP_030496367.1_2779) or (psbA_photosystem_II_protein_D1 and psbK_photosystem_II_protein_K and psbI_photosystem_II_protein_I and psbM_photosystem_II_protein_M and psbD_photosystem_II_protein_D2 and psbC_photosystem_II_CP43_chlorophyll_apoprotein and lhbA_LhbA and psbJ_photosystem_II_protein_J and psbL_photosystem_II_protein_L and psbF_photosystem_II_cytochrome_b559_beta_subunit and psbE_photosystem_II_cytochrome_b559_alpha_subunit and psbB and psbT_photosystem_II_protein_T and psbN_photosystem_II_protein_N and psbH_photosystem_II_phosphoprotein and PSBP-1 and NPQ4 and PSBY and lcl_NC_044371.1_prot_XP_030489764.1_3220 and PSBX and PSBW and PSBTN and PSBQA and lcl_NC_044373.1_prot_XP_030496367.1_2779) | -
R08409: Plastoquinol:oxidized-plastocyanin oxidoreductase | 2 H+, proton [chloroplast] + 2 Oxidized plastocyanin [chloroplast] + Plastoquinol-9 [chloroplast] -> 2 Reduced plastocyanin [chloroplast] + Plastoquinone-9 [chloroplast] + 4 H+, proton [thylakoidLumen] | several | 7.1.1.6 | - | -
PSI_h: photosystem I | Oxidized ferredoxin + Photon + Reduced plastocyanin -> Reduced ferredoxin + Oxidized plastocyanin | chloroplast | 1.97.1.12 | (psaB_photosystem_I_P700_apoprotein_A2 and psaA_photosystem_I_P700_apoprotein_A1 and psaI_photosystem_I_subunit_VIII and psaJ_photosystem_I_subunit_IX and psaC_photosystem_I_subunit_VII and lcl_NC_044376.1_prot_XP_030507570.1_1938 and PSAO and lcl_NC_044378.1_prot_XP_030481388.1_1744 and PSAF and lcl_NC_044371.1_prot_XP_030491785.1_4679 and PSAG and PSAE-2 and PSI-P and PSAL and PSAN) or (psaB_photosystem_I_P700_apoprotein_A2 and psaA_photosystem_I_P700_apoprotein_A1 and psaI_photosystem_I_subunit_VIII and psaJ_photosystem_I_subunit_IX and psaC_photosystem_I_subunit_VII and lcl_NC_044376.1_prot_XP_030507570.1_1938 and PSAO and lcl_NC_044378.1_prot_XP_030481388.1_1744 and PSAF and PSAG and PSAE-2 and PSI-P and lcl_NC_044371.1_prot_XP_030491785.1_4679 and PSAL and PSAN) or (psaB_photosystem_I_P700_apoprotein_A2 and psaA_photosystem_I_P700_apoprotein_A1 and psaI_photosystem_I_subunit_VIII and psaJ_photosystem_I_subunit_IX and psaC_photosystem_I_subunit_VII and lcl_NC_044376.1_prot_XP_030507570.1_1938 and PSAO and lcl_NC_044378.1_prot_XP_030481388.1_1744 and PSAF and lcl_NC_044371.1_prot_XP_030491785.1_4679 and PSAG and PSI-P and PSAL and PSAE-1 and PSAN) or (psaB_photosystem_I_P700_apoprotein_A2 and psaA_photosystem_I_P700_apoprotein_A1 and psaI_photosystem_I_subunit_VIII and psaJ_photosystem_I_subunit_IX and psaC_photosystem_I_subunit_VII and PSAO and lcl_NC_044378.1_prot_XP_030481388.1_1744 and PSAF and lcl_NC_044371.1_prot_XP_030491785.1_4679 and PSAG and PSAE-2 and PSI-P and lcl_NC_044376.1_prot_XP_030507570.1_1938 and PSAL and PSAN) or (psaB_photosystem_I_P700_apoprotein_A2 and psaA_photosystem_I_P700_apoprotein_A1 and psaI_photosystem_I_subunit_VIII and psaJ_photosystem_I_subunit_IX and psaC_photosystem_I_subunit_VII and lcl_NC_044376.1_prot_XP_030507570.1_1938 and PSAO and lcl_NC_044378.1_prot_XP_030481388.1_1744 and PSAF and PSAG and PSI-P and lcl_NC_044371.1_prot_XP_030491785.1_4679 and PSAL and PSAE-1 and PSAN) or (psaB_photosystem_I_P700_apoprotein_A2 and psaA_photosystem_I_P700_apoprotein_A1 and psaI_photosystem_I_subunit_VIII and psaJ_photosystem_I_subunit_IX and psaC_photosystem_I_subunit_VII and PSAO and lcl_NC_044378.1_prot_XP_030481388.1_1744 and PSAF and PSAG and PSAE-2 and PSI-P and lcl_NC_044371.1_prot_XP_030491785.1_4679 and lcl_NC_044376.1_prot_XP_030507570.1_1938 and PSAL and PSAN) or (psaB_photosystem_I_P700_apoprotein_A2 and psaA_photosystem_I_P700_apoprotein_A1 and psaI_photosystem_I_subunit_VIII and psaJ_photosystem_I_subunit_IX and psaC_photosystem_I_subunit_VII and PSAO and lcl_NC_044378.1_prot_XP_030481388.1_1744 and PSAF and lcl_NC_044371.1_prot_XP_030491785.1_4679 and PSAG and PSI-P and lcl_NC_044376.1_prot_XP_030507570.1_1938 and PSAL and PSAE-1 and PSAN) or (psaB_photosystem_I_P700_apoprotein_A2 and psaA_photosystem_I_P700_apoprotein_A1 and psaI_photosystem_I_subunit_VIII and psaJ_photosystem_I_subunit_IX and psaC_photosystem_I_subunit_VII and PSAO and lcl_NC_044378.1_prot_XP_030481388.1_1744 and PSAF and PSAG and PSI-P and lcl_NC_044371.1_prot_XP_030491785.1_4679 and lcl_NC_044376.1_prot_XP_030507570.1_1938 and PSAL and PSAE-1 and PSAN) | -
R01195: Ferredoxin:NADP+ oxidoreductase | NADP+ + H+, proton + 2 Reduced ferredoxin <-> NADPH + 2 Oxidized ferredoxin | chloroplast | 1.18.1.2 | FNR2 and (lcl_NC_044370.1_prot_XP_030486077.1_231 or lcl_NC_044370.1_prot_XP_030486101.1_259) | -
NDH_h: ferredoxin---quinone oxidoreductase (H+-translocating); NDH-1L complex; 7.1.1.10 | 6 H+, proton [chloroplast] + 2 Reduced ferredoxin [chloroplast] + Plastoquinone-9 [chloroplast] -> 2 Oxidized ferredoxin [chloroplast] + Plastoquinol-9 [chloroplast] + 4 H+, proton [thylakoidLumen] | several | 7.1.1.- | lcl_NC_044373.1_prot_XP_030498820.1_995 or lcl_NC_044373.1_prot_XP_030498886.1_1354 or ndhA or ndhB or ndhC or ndhD or ndhE or ndhG or ndhH or ndhI or ndhJ or ndhK | -